Histidine metabolism in Escherichia coli 199900 1
Subsystem of AGORA2 Escherichia coli 199900 1, a genome-scale metabolic model of Escherichia coli 199900 1, version 2.01. It holds 16 reactions and 18 genes.

1. ATP phosphoribosyltransferase (ATPPRT), EC 2.4.2.17
   ATP + 5-Phospho-alpha-D-ribose 1-diphosphate => Diphosphate + 1-(5-Phosphoribosyl)-ATP  (cytosol)
   Genes: 1116130.3.2504_1.peg

2. phosphoribosyl-ATP pyrophosphatase (PRATPP), EC 3.6.1.31
   H2O + 1-(5-Phosphoribosyl)-ATP => H+ + Diphosphate + 1-(5-Phosphoribosyl)-AMP  (cytosol)
   Genes: 1116130.3.2511_5_4.peg

3. phosphoribosyl-AMP cyclohydrolase (PRAMPC), EC 3.5.4.19
   H2O + 1-(5-Phosphoribosyl)-AMP => 1-(5-Phosphoribosyl)-5-[(5-phosphoribosylamino)methylideneamino]imidazole-4-carboxamide  (cytosol)
   Genes: 1116130.3.2511_5_4.peg

4. 1-(5-phosphoribosyl)-5-[(5-phosphoribosylamino)methylideneamino)imidazole-4-carboxamide isomerase (PRMICI), EC 5.3.1.16
   1-(5-Phosphoribosyl)-5-[(5-phosphoribosylamino)methylideneamino]imidazole-4-carboxamide <=> 5-[(5-phospho-1-deoxyribulos-1-ylamino)methylideneamino]-1-(5-phosphoribosyl)imidazole-4-carboxamide  (cytosol)
   Genes: 1116130.3.2509_6.peg

5. Imidazole-glycerol-3-phosphate synthase (IG3PS), EC 2.4.2.-
   L-glutamine + 5-[(5-phospho-1-deoxyribulos-1-ylamino)methylideneamino]-1-(5-phosphoribosyl)imidazole-4-carboxamide => 5-Amino-1-(5-Phospho-D-ribosyl)imidazole-4-carboxamide + D-erythro-1-(Imidazol-4-yl)glycerol 3-phosphate + L-glutamate + H+  (cytosol)
   Genes: 1116130.3.2508_7.peg

6. imidazoleglycerol-phosphate dehydratase (IGPDH), EC 4.2.1.19
   D-erythro-1-(Imidazol-4-yl)glycerol 3-phosphate => H2O + 3-(Imidazol-4-yl)-2-oxopropyl phosphate  (cytosol)
   Genes: 1116130.3.2507_11_8.peg

7. Histidinol-phosphate aminotransferase (EC 2.6.1.9) (HSTPTr)
   2-Oxoglutarate + L-Histidinol phosphate <=> L-glutamate + 3-(Imidazol-4-yl)-2-oxopropyl phosphate  (cytosol)
   Genes: 1116130.3.2506_9.peg

8. formimidoylglutamase (FGLU), EC 3.5.3.8
   N-Formimidoyl-L-glutamate + H2O + H+ => Formamide + L-glutamate  (cytosol)
   Genes: EC1999001_RS02295

9. histidinol-phosphatase (HISTP), EC 3.1.3.15
   H2O + L-Histidinol phosphate => L-Histidinol + phosphate  (cytosol)
   Genes: 1116130.3.2507_11_8.peg

10. histidinol dehydrogenase (HISTD), EC 1.1.1.23
   H2O + L-Histidinol + 2 NAD+ => 3 H+ + L-histidine + 2 NADH  (cytosol)
   Genes: 1116130.3.2505_15.peg

11. Histidine Decarboxylase (HISDC), EC 4.1.1.22, 4.1.1.28
   H+ + L-histidine => CO2 + Histamine  (cytosol)
   Genes: WP_001388743.1 or EC1999001_RS02500

12. L-histidinol:NAD+ oxidoreductase (HISTDOX)
   L-Histidinol + NAD+ <=> H+ + L-Histidinal + NADH  (cytosol)
   Genes: (EC1999001_RS11695 or WP_001362958.1) or (WP_001362958.1 or EC1999001_RS11695)

13. L-histidinal:NAD+ oxidoreductase (HISTLOX)
   H2O + L-Histidinal + NAD+ => 2 H+ + L-histidine + NADH  (cytosol)
   Genes: (EC1999001_RS11695 or WP_001362958.1) or (WP_001362958.1 or EC1999001_RS11695)

14. Imidazole Acetaldeyde Dehydrogenase (IMACTD), EC 1.2.1.3
   H2O + imidazole-4-acetaldehyde + NAD+ => 2 H+ + imidazol-4-ylacetate + NADH  (cytosol)
   Genes: WP_000183978.1 or WP_000115944.1 or WP_000153502.1 or WP_001075711.1

15. iad[c] amidohydrolase (INHINDH), EC 3.5.1.4
   H2O + Indole-3-acetamide => indole-3-acetate + Ammonium  (cytosol)
   Genes: EC1999001_RS21045

16. N-Formyl-L-aspartate amidohydrolase (NFASPAH)
   H2O + N-Formyl-L-aspartate <=> L-aspartate + Formate  (cytosol)
   Genes: EC1999001_RS12820